AGORA2 Neisseria mucosa ATCC 25996: Reactions with no subsystem
Organism: Neisseria mucosa ATCC 25996
1 reaction.

1. biomass359
   0.0030965 10-Formyltetrahydrofolate + 0.0030965 2-Demethylmenaquinone 8 + 0.0030965 5-Methyltetrahydrofolate + 0.0030965 acyl carrier protein + 0.025011 Peptidoglycan polymer (n subunits) + 0.0030965 Adenosylcobalamin + 0.42793 L-alanine + 0.0030965 S-Adenosyl-L-methionine + 0.2467 L-arginine + 0.20083 L-asparagine + 0.20083 L-aspartate + 40.1102 ATP + 0.0030965 calcium(2+) + 0.0030965 Chloride + 0.010648 cardiolipin (tetraoctadecanoyl, n-C18:0) + 0.010648 cardiolipin (14-methyl-hexadecanoyl, anteiso-C17) + 0.010648 cardiolipin (15-methyl-hexadecanoyl, iso-C17) + 0.0030965 CoA + 0.0030965 Co2+ + 0.025011 core oligosaccharide lipid A + 0.084104 CTP + 0.0030965 Cu2+ + 0.076146 L-cysteine + 0.015668 dATP + 0.016373 dCTP + 0.016373 dGTP + DNA replication + 0.02504 dTDP-L-rhamnose + 0.015668 dTTP + 0.0030965 FAD + 0.0030965 Fe2+ + 0.0030965 Fe3+ + 0.21909 L-glutamine + 0.21909 L-glutamate + 0.50987 Glycine + 0.0030965 Reduced glutathione + 0.13541 GTP + 35.5403 H2O + 0.079264 L-histidine + 0.2418 L-isoleucine + 0.0030965 potassium + 0.02504 KDO(2)-lipid IV(A) with laurate + 0.37539 L-leucine + 0.28544 L-lysine + 0.1278 L-methionine + 0.0030965 magnesium + 0.0030965 Mn2+ + 0.0030965 Menaquinone 8 + 0.0030965 NAD+ + 0.0030965 NADP+ + 0.010648 phosphatidylethanolamine (dioctadecanoyl, n-C18:0) + 0.010648 Phosphatidylethanolamine (14-methyl-hexadecanoyl, anteiso-C17) + 0.010648 Phosphatidylethanolamine (15-methyl-hexadecanoyl, iso-C17) + 0.010648 Phosphatidylglycerol (dioctadecanoyl, n-C18:0) + 0.010648 Phosphatidylglycerol (14-methyl-hexadecanoyl, anteiso-C17) + 0.010648 Phosphatidylglycerol (15-methyl-hexadecanoyl, iso-C17) + 0.15452 L-phenylalanine + 0.0030965 Protoheme + 0.18435 L-proline + Protein biosynthesis + 0.0030965 Putrescine + 0.0030965 Pyridoxal 5-phosphate + 0.0030965 Ubiquinone-8 + 0.0030965 Riboflavin + RNA transcription + 0.17946 L-serine + 0.0030965 Siroheme + 0.0030965 sulfate + 0.0030965 Spermidine + 0.0030965 5,6,7,8-Tetrahydrofolate + 0.0030965 Thiamine diphosphate + 0.21107 L-threonine + 0.047202 L-tryptophan + 0.12068 L-tyrosine + 0.025011 Undecaprenyl diphosphate + 0.090832 UTP + 0.35223 L-valine + 0.0030965 Zinc → 0.025011 Peptidoglycan polymer (n-1 subunits) + 40 ADP + 0.0030965 apoprotein + Produced biomass + 0.0030965 Cobinamide + 0.0030965 5,6-Dimethylbenzimidazole + 40 H+ + 39.9969 phosphate + 0.4846 Diphosphate  (cytoplasm)